Cardiolipin Biosynthesis CL(15:0/15:0/18:2(9Z,12Z)/22:1(13Z)) (SMP0097740, PW098763)

Organism: Drosophila melanogaster
Category: Metabolic

Description
Cardiolipin (CL) is an important component of the inner mitochondrial membrane where it constitutes about 20% of the total lipid composition. It is essential for the optimal function of numerous enzymes that are involved in mitochondrial energy metabolism (Wikipedia). Cardiolipin biosynthesis occurs mainly in the mitochondria, but there also exists an alternative synthesis route for CDP-diacylglycerol that takes place in the endoplasmic reticulum. This second route may supplement this pathway. All membrane-localized enzymes are coloured dark green in the image. First, dihydroxyacetone phosphate (or glycerone phosphate) from glycolysis is used by the cytosolic enzyme glycerol-3-phosphate dehydrogenase [NAD(+)] to synthesize sn-glycerol 3-phosphate. Second, the mitochondrial outer membrane enzyme glycerol-3-phosphate acyltransferase esterifies an acyl-group to the sn-1 position of sn-glycerol 3-phosphate to form 1-acyl-sn-glycerol 3-phosphate (lysophosphatidic acid or LPA). Third, the enzyme 1-acyl-sn-glycerol-3-phosphate acyltransferase converts LPA into phosphatidic acid (PA or 1,2-diacyl-sn-glycerol 3-phosphate) by esterifying an acyl-group to the sn-2 position of the glycerol backbone. PA is then transferred to the inner mitochondrial membrane to continue cardiolipin synthesis. Fourth, magnesium-dependent phosphatidate cytidylyltransferase catalyzes the conversion of PA into CDP-diacylglycerol. Fifth, CDP-diacylglycerol--glycerol-3-phosphate 3-phosphatidyltransferase synthesizes phosphatidylglycerophosphate (PGP). Sixth, phosphatidylglycerophosphatase and protein-tyrosine phosphatase dephosphorylates PGP to form phosphatidylglycerol (PG). Last, cardiolipin synthase catalyzes the synthesis of cardiolipin by transferring a phosphatidyl group from a second CDP-diacylglycerol to PG. It requires a divalent metal cation cofactor.

Proteins
Phosphatidate cytidylyltransferase (CdsA-RA, B6IDT4); BcDNA.GH07066 (mino, Q9Y137); 1-acyl-sn-glycerol-3-phosphate acyltransferase (Agpat1, Q9VYJ4); Glycerol-3-phosphate dehydrogenase [NAD(+)], cytoplasmic (Gpdh, Q9VML0); CDP-diacylglycerol--glycerol-3-phosphate 3-phosphatidyltransferase (PL D, Q9VE36); Phosphatidylglycerophosphatase and protein-tyrosine phosphatase 1 (PTPMT1, Q9VCI6); Probable cardiolipin synthase (CMP-forming) (CLS, Q9VBN4)

Metabolites
CDP-DG(15:0/15:0); CDP-DG(18:2(9Z,12Z)/22:1(13Z)); CL(15:0/15:0/18:2(9Z,12Z)/22:1(13Z)); Coenzyme A; Cytidine monophosphate; Cytidine triphosphate; Dihydroxyacetone phosphate; Glycerol 3-phosphate; Hydrogen Ion; LPA(15:0/0:0); NAD; NADH; PA(15:0/15:0); PG(15:0/15:0); PGP(15:0/15:0); Pentadecanoyl-CoA; Phosphate; Pyrophosphate; Water

Reactions and transport
1. NADH + Dihydroxyacetone phosphate + Hydrogen Ion => NAD + Glycerol 3-phosphate; catalyst: Glycerol-3-phosphate dehydrogenase [NAD(+)], cytoplasmic (Gpdh)
2. Pentadecanoyl-CoA + Glycerol 3-phosphate => Coenzyme A + LPA(15:0/0:0); catalyst: BcDNA.GH07066 (mino)
3. Pentadecanoyl-CoA + LPA(15:0/0:0) => Coenzyme A + PA(15:0/15:0); catalyst: 1-acyl-sn-glycerol-3-phosphate acyltransferase (Agpat1)
4. Transport: PA(15:0/15:0) [Mitochondrial Outer Membrane] => PA(15:0/15:0) [Mitochondrial Inner Membrane]
5. Cytidine triphosphate + PA(15:0/15:0) => CDP-DG(15:0/15:0) + Pyrophosphate; catalyst: Phosphatidate cytidylyltransferase (CdsA-RA); EC 2.7.7.41
6. CDP-DG(15:0/15:0) + Glycerol 3-phosphate => Cytidine monophosphate + PGP(15:0/15:0); catalyst: CDP-diacylglycerol--glycerol-3-phosphate 3-phosphatidyltransferase (PL D); EC 2.7.8.5
7. Water + PGP(15:0/15:0) => PG(15:0/15:0) + Phosphate; catalyst: Phosphatidylglycerophosphatase and protein-tyrosine phosphatase 1 (PTPMT1)
8. CDP-DG(18:2(9Z,12Z)/22:1(13Z)) + PG(15:0/15:0) => Cytidine monophosphate + CL(15:0/15:0/18:2(9Z,12Z)/22:1(13Z)); catalyst: Probable cardiolipin synthase (CMP-forming) (CLS)

Linked pathways
Glycolysis via Dihydroxyacetone phosphate